Mpul_harm (saranicolesousa/S4WC): fatty acid elongation -- saturated
Organism: an organism or community that the file does not name
22 reactions and 3 genes.
The model file names no subsystems; reactions are grouped by the subsystem or pathway that their identifiers have in BiGG, VMH, KEGG or MetaCyc, so a group may be only a fragment of its pathway.

- 3-oxo-decanoyl-[acp] + NADPH(4-) + H+ → (R)-3-hydroxy-decanoyl-[acp] + NADP(3-) in the mitochondrion. 3-oxoacyl-[acyl-carrier-protein] reductase (1.1.1.100), encoded by QBM89762.1 or QBM89899.1.
- 3-oxo-dodecanoyl-[acp] + NADPH(4-) → (R)-3-hydroxy-dodecanoyl-[acp] + 2 H+ + NADP(3-) in the cytosol. 3-oxoacyl-[acyl-carrier-protein] reductase (1.1.1.100), encoded by QBM89762.1 or QBM89899.1.
- 3-oxo-hexadecanoyl-[acp] + NADPH(4-) → (R)-3-hydroxy-palmitoyl-[acp] + 3 H+ + NADP(3-) in the cytosol. 3-oxoacyl-[acyl-carrier-protein] reductase (1.1.1.100), encoded by QBM89762.1 or QBM89899.1.
- 3-oxo-stearoyl-[acp] + NADPH(4-) → (R)-3-hydroxy-stearoyl-[acp] + H+ + NADP(3-) in the cytosol. 3-oxoacyl-[acyl-carrier-protein] reductase (1.1.1.100), encoded by QBM89762.1 or QBM89899.1.
- 3-oxo-stearoyl-[acp] + NADPH(4-) → (R)-3-hydroxy-stearoyl-[acp] + H+ + NADP(3-) in the mitochondrion. 3-oxoacyl-[acyl-carrier-protein] reductase (1.1.1.100), encoded by QBM89762.1 or QBM89899.1.
- 3-oxo-tetradecanoyl-[acp] + NADPH(4-) → (R)-3-hydroxy-tetradecanoyl-[acp] + H+ + NADP(3-) in the cytosol. 3-oxoacyl-[acyl-carrier-protein] reductase (1.1.1.100), encoded by QBM89762.1 or QBM89899.1.
- 3-oxo-tetradecanoyl-[acp] + NADPH(4-) → (R)-3-hydroxy-tetradecanoyl-[acp] + H+ + NADP(3-) in the mitochondrion. 3-oxoacyl-[acyl-carrier-protein] reductase (1.1.1.100), encoded by QBM89762.1 or QBM89899.1.
- 3-oxo-hexanoyl-[acp] + NADPH(4-) + H+ → (R)-3-hydroxy-hexanoyl-[acp] + NADP(3-) in the cytosol. 3-oxoacyl-[acyl-carrier-protein] reductase (1.1.1.100), encoded by QBM89762.1 or QBM89899.1.
- (R)-3-hydroxy-hexanoyl-[acp] + 2 H+ → H2O + (2E)-hexenoyl-[acp] in the cytosol. 3-hydroxyacyl-[acyl-carrier-protein] dehydratase (4.2.1.59) (EC 2.3.1.86), encoded by QBM90908.1.
- 3-oxo-hexanoyl-[acp] + NADPH(4-) + H+ → (R)-3-hydroxy-hexanoyl-[acp] + NADP(3-) in the mitochondrion. 3-oxoacyl-[acyl-carrier-protein] reductase (1.1.1.100), encoded by QBM89762.1 or QBM89899.1.
- (R)-3-hydroxy-hexanoyl-[acp] + 2 H+ → H2O + (2E)-hexenoyl-[acp] in the mitochondrion. 3-hydroxyacyl-[acyl-carrier-protein] dehydratase (4.2.1.59) (EC 2.3.1.86), encoded by QBM90908.1.
- 3-oxo-octanoyl-[acp] + NADPH(4-) + H+ → (R)-3-hydroxy-octanoyl-[acp] + NADP(3-) in the cytosol. 3-oxoacyl-[acyl-carrier-protein] reductase (1.1.1.100), encoded by QBM89762.1 or QBM89899.1.
- (R)-3-hydroxy-octanoyl-[acp] + 2 H+ → H2O + (2E)-octenoyl-[acp] in the cytosol. 3-hydroxyacyl-[acyl-carrier-protein] dehydratase (4.2.1.59) (EC 2.3.1.86), encoded by QBM90908.1.
- 3-oxo-octanoyl-[acp] + NADPH(4-) + H+ → (R)-3-hydroxy-octanoyl-[acp] + NADP(3-) in the mitochondrion. 3-oxoacyl-[acyl-carrier-protein] reductase (1.1.1.100), encoded by QBM89762.1 or QBM89899.1.
- (R)-3-hydroxy-octanoyl-[acp] + 2 H+ → H2O + (2E)-octenoyl-[acp] in the mitochondrion. 3-hydroxyacyl-[acyl-carrier-protein] dehydratase (4.2.1.59) (EC 2.3.1.86), encoded by QBM90908.1.
- (R)-3-hydroxy-butanoyl-[acp] + 2 H+ → (2E)-butenoyl-[acp] + H2O in the cytosol. 3-hydroxyacyl-[acyl-carrier-protein] dehydratase (4.2.1.59) (EC 2.3.1.86), encoded by QBM90908.1.
- (R)-3-hydroxy-butanoyl-[acp] + 2 H+ → (2E)-butenoyl-[acp] + H2O in the mitochondrion. 3-hydroxyacyl-[acyl-carrier-protein] dehydratase (4.2.1.59) (EC 2.3.1.86), encoded by QBM90908.1.
- 3-hydroxyglutarate-methylester-[acp] → (2E)-glutarate-methylester-[acp] + H2O in the cytosol. 3-hydroxyacyl-[acyl-carrier-protein] dehydratase (4.2.1.59) (EC 2.3.1.86), encoded by QBM90908.1.
- 3-hydroxypimelate-methylester-[acp] → (2E)-pimelate-methylester-[acp] + H2O in the cytosol. 3-hydroxyacyl-[acyl-carrier-protein] dehydratase (4.2.1.59) (EC 2.3.1.86), encoded by QBM90908.1.
- 3-oxo-dodecanoyl-[acp] + NADPH(4-) → (R)-3-hydroxy-dodecanoyl-[acp] + 2 H+ + NADP(3-) in the mitochondrion. 3-oxoacyl-[acyl-carrier-protein] reductase (1.1.1.100), encoded by QBM89762.1 or QBM89899.1.
- 3-oxo-hexadecanoyl-[acp] + NADPH(4-) → (R)-3-hydroxy-palmitoyl-[acp] + 3 H+ + NADP(3-) in the mitochondrion. 3-oxoacyl-[acyl-carrier-protein] reductase (1.1.1.100)_0_0_1_0_0_0_0_1_0_0_0_0_1_0_0_0_0_1_0_0_0_0_1_0_0, encoded by QBM89762.1 or QBM89899.1.
- 3-oxo-decanoyl-[acp] + NADPH(4-) + H+ → (R)-3-hydroxy-decanoyl-[acp] + NADP(3-) in the cytosol. 3-oxoacyl-[acyl-carrier-protein] reductase (1.1.1.100)_0_0_0_0_1_0_0_0_0_1_0_0_0_0_1_0_0_0_0_1_0_0_0_0_1, encoded by QBM89762.1 or QBM89899.1.